One subsystem of AGORA2 Enterococcus faecalis TUSoD Ef11, a genome-scale metabolic model of Enterococcus faecalis TUSoD Ef11, version 2.01: 34 reactions and 30 genes.

1. 5-Amino-4-imidazole carboxylate synthase
   5-Aminoimidazole + CO2 <=> 4-Amino-5-imidazolecarboxylic acid + H+  (cytosol)
   Genes: WP_002388895.1

2. alcophosphamide:NAD+ oxidoreductase
   Aldophosphamide + H+ + NADH <=> Alcophosphamide + NAD+  (cytosol)
   Genes: WP_002354901.1 or HMPREF0347_RS10620 or WP_002363992.1 or HMPREF0347_RS16245

3. 2-carboxybenzaldehyde dehydrogenase
   H2O + NAD+ + o-Formylbenzoic acid <=> 2 H+ + NADH + Phthalate  (cytosol)
   Genes: HMPREF0347_RS09160 or WP_002381968.1

4. 3-Carboxy-2-hydroxymuconate semialdehyde decarboxylase
   2-Hydroxymuconate semialdehyde + CO2 <=> 3-Carboxy-2-hydroxymuconate semialdehyde + H+  (cytosol)
   Genes: WP_002388895.1

5. Cyanohydrin benzaldehyde-lyase
   Cyanohydrin <=> hydrogen cyanide + Ketone  (cytosol)
   Genes: WP_002354907.1

6. cyclic-imide amidohydrolase (decyclicizing)
   H2O + 2,5-Pyrroledione <=> H+ + Maleamate  (cytosol)
   Genes: WP_002389193.1 or HMPREF0347_RS12860

7. Bis(4-chlorophenyl)methane carboxylase
   Bis(4-chlorophenyl)methane + CO2 <=> Bis(4-chlorophenyl)acetate + H+  (cytosol)
   Genes: WP_002388895.1

8. cis-3-Chloro-2-propene-1-ol:NAD+ oxidoreductase
   cis-3-Chloro-2-propene-1-ol + NAD+ <=> cis-3-Chloroallyl aldehyde + H+ + NADH  (cytosol)
   Genes: WP_002363992.1 or HMPREF0347_RS16245 or HMPREF0347_RS10620 or WP_002354901.1

9. Cyromazine hydrolase
   Cyclopropylmelamine + H2O + H+ <=> N-Cyclopropylammeline + Ammonium  (cytosol)
   Genes: HMPREF0347_RS13265

10. N-Cyclopropylammeline Hydrolase
   N-Cyclopropylammeline + H2O + H+ <=> N-Cyclopropylammelide + Ammonium  (cytosol)
   Genes: HMPREF0347_RS13265

11. N-Cyclopropylammelide Hydrolase
   N-Cyclopropylammelide + H2O + H+ <=> Cyanuric acid + Cyclopropylamine  (cytosol)
   Genes: HMPREF0347_RS13265

12. Cephalosporin-C acetylhdrolase
   Cephalosporin C + H2O <=> Acetate + Deacetylcephalosporin C + H+  (cytosol)
   Genes: WP_002385408.1

13. Dichloromethane chloride-lyase (chloride-hydrolysing)
   Dichloromethane + H2O <=> 2 Hydrochloric Acid + formaldehyde  (cytosol)
   Genes: HMPREF0347_RS12445

14. formaldehyde:NAD+ oxidoreductase (mycothiol-formylating)
   formaldehyde + Mycothiol + NAD+ <=> H+ + NADH + S-Formylmycothiol  (cytosol)
   Genes: HMPREF0347_RS09160 or WP_002381968.1

15. 5-deoxy-5-fluorocytidine aminohydrolase
   5-Deoxy-5-fluorocytidine + H2O + H+ <=> 5-Deoxy-5-fluorouridine + Ammonium  (cytosol)
   Genes: HMPREF0347_RS10215

16. N-Formimino-L-aspartate hydroxylase
   N-Formimino-L-aspartate <=> H2O + Imidazolone acetate  (cytosol)
   Genes: HMPREF0347_RS11295 or WP_002388798.1 or HMPREF0347_RS09930

17. N-Formimino-L-aspartate iminohydrolase
   H2O + N-Formimino-L-aspartate <=> N-Formyl-L-aspartate + Ammonium  (cytosol)
   Genes: HMPREF0347_RS11230

18. 5-fluorouridine monophosphate:diphosphate phospho-alpha-D-ribosyl-transferase
   5-Fluorouracil + H+ + 5-Phospho-alpha-D-ribose 1-diphosphate <=> 5-Fluorouridine monophosphate + Diphosphate  (cytosol)
   Genes: WP_002389355.1 or HMPREF0347_RS15540

19. 2-hydroxybiphenyl-2-sulfinate sulfohydrolase
   H2O + 2-(2-Hydroxyphenyl)benzenesulfinate <=> 2-Hydroxybiphenyl + H+ + Sulfite  (cytosol)
   Genes: WP_002389169.1

20. 2-Hydroxy-cyclohexan-1-one amidohydrolase
   epsilon-Caprolactam + H2O <=> 6-Aminohexanoate  (cytosol)
   Genes: HMPREF0347_RS11295 or HMPREF0347_RS09930 or WP_002388798.1

21. 2-Hydroxyisophthalate Decarboxylase
   H+ + 2-Hydroxy-1,3-benzenedicarboxylic acid <=> CO2 + Salicylic acid, o-Hydroxybenzoic acid  (cytosol)
   Genes: WP_002388895.1

22. Trichloroethanol:NAD+ Oxidoreductase, EC 1.1.1.1
   Chloral Hydrate + H+ + NADH => Trichloroethanol + H2O + NAD+  (cytosol)
   Genes: WP_002363992.1 or HMPREF0347_RS16245 or WP_002354901.1 or HMPREF0347_RS10620

23. 4-Hydroxymethylsalicylaldehyde: NAD+ Oxidoreductase
   2-Hydroxy-4-hydroxymethyl-benzaldehyde + H2O + NAD+ <=> 4-Hydroxymethylsalicylate + 2 H+ + NADH  (cytosol)
   Genes: HMPREF0347_RS09160 or WP_002381968.1

24. 1-Hydroxy-2-naphthaldehyde: NAD+ Oxidoreductase
   1-Hydroxy-2-naphthaldehyde + H2O + NAD+ <=> 1-Hydroxy-2-naphthoate + 2 H+ + NADH  (cytosol)
   Genes: HMPREF0347_RS09160 or WP_002381968.1

25. 4-hydroxy-5-phenyltetrahydro-1,3-oxazin-2-one:NAD+ oxidoreductase
   4-Hydroxy-5-phenyltetrahydro-1,3-oxazin-2-one + NAD+ <=> 5-Phenyl-1,3-oxazinane-2,4-dione + H+ + NADH  (cytosol)
   Genes: WP_002354901.1 or HMPREF0347_RS10620 or WP_002363992.1 or HMPREF0347_RS16245

26. ATP:5-methyldeoxycytidine-5-phosphate phosphotransferase
   ATP + Deoxy-5-methylcytidylate <=> 5-Methyldeoxycytidine diphosphate + ADP  (cytosol)
   Genes: WP_002356761.1

27. 3-Methylsalicylaldehyde: NAD+ Oxidoreductase
   H2O + 2-Hydroxy-3-methylbenzaldehyde + NAD+ <=> 3-Methylsalicylate + 2 H+ + NADH  (cytosol)
   Genes: WP_002381968.1 or HMPREF0347_RS09160

28. 1-Naphthaldehyde: NAD+ Oxidoreductase
   1-Naphthaldehyde + H2O + NAD+ <=> alpha-Naphthoic acid + 2 H+ + NADH  (cytosol)
   Genes: HMPREF0347_RS09160 or WP_002381968.1

29. 2-Naphthaldehyde: NAD+ Oxidoreductase
   2-Naphthaldehyde + H2O + NAD+ <=> beta-Naphthoic acid + 2 H+ + NADH  (cytosol)
   Genes: WP_002381968.1 or HMPREF0347_RS09160

30. 2-phenyl-1,3-propanediol monocarbamate:NAD+ oxidoreductase
   2-Phenyl-1,3-propanediol monocarbamate + NAD+ <=> 3-Carbamoyl-2-phenylpropionaldehyde + H+ + NADH  (cytosol)
   Genes: HMPREF0347_RS10620 or WP_002354901.1 or HMPREF0347_RS16245 or WP_002363992.1

31. ATP:streptomycin 6-phosphotransferase
   ATP + Streptomycin <=> ADP + Streptomycin 6-phosphate  (cytosol)
   Genes: HMPREF0347_RS19290 or WP_002355594.1

32. trans-3-Chloro-2-propene-1-ol:NAD+ oxidoreductase
   NAD+ + trans-3-Chloro-2-propene-1-ol <=> H+ + NADH + trans-3-Chloroallyl aldehyde  (cytosol)
   Genes: HMPREF0347_RS10620 or WP_002354901.1 or HMPREF0347_RS16245 or WP_002363992.1

33. 6-thioinosine 5-monophosphate:NAD+ oxidoreductase
   6-Thioinosine 5-monophosphate + H2O + NAD+ <=> 6-Thioxanthine 5-monophosphate + H+ + NADH  (cytosol)
   Genes: WP_002389478.1

34. ATP:viomycin O-phosphotransferase
   ATP + Viomycin <=> ADP + H+ + O-Phosphoviomycin  (cytosol)
   Genes: WP_002356519.1 or WP_002356498.1 or HMPREF0347_RS13445 or WP_002389614.1 or WP_002355572.1

Subsystem: Xenobiotics metabolism